Folate biosynthesis in Neisseria weaveri
Subsystem of 28091.9 (emmamglass/Bacterial_Pathogens_GENRE_Database), a genome-scale metabolic model of Neisseria weaveri. It holds 19 reactions and 15 genes.
The model file names no subsystems; reactions are grouped by the subsystem or pathway that their identifiers have in BiGG, VMH, KEGG or MetaCyc, so a group may be only a fragment of its pathway.
The model names genes by KEGG entries, such as fva:FV113G1_34140. These are probably homologs, not this organism's own genes.

- H2O + GTP → Formamidopyrimidine nucleoside triphosphate + H+ in the cytosol. Gtp 8,9-Hydrolase (EC 3.5.4.16), encoded by fva:FV113G1_34140 or nwe:SAMEA3174300_0102.
- H2O + Formamidopyrimidine nucleoside triphosphate ⇌ 2,5-Diaminopyrimidine nucleoside triphosphate + Formate + H+ in the cytosol. Formamidopyrimidine Nucleoside Triphosphate Amidohydrolase (EC 3.5.4.16), encoded by fva:FV113G1_34140 or nwe:SAMEA3174300_0102.
- 2,5-Diaminopyrimidine nucleoside triphosphate ⇌ 2,5-Diamino-6-(5'-triphosphoryl-3',4'-trihydroxy-2'-oxopentyl)- amino-4-oxopyrimidine in the cytosol. 2,5-Diaminopyrimidine Nucleoside Triphosphate Mutase (EC 3.5.4.16), encoded by fva:FV113G1_34140 or nwe:SAMEA3174300_0102.
- 2,5-Diamino-6-(5'-triphosphoryl-3',4'-trihydroxy-2'-oxopentyl)- amino-4-oxopyrimidine → H2O + 7,8-Dihydroneopterin 3'-triphosphate in the cytosol. 2-Amino-4-Hydroxy-6-(Erythro-1,2,3-Trihydroxypropyl) Dihydropteridine Triphosphate Hydrolase (EC 3.5.4.16), encoded by fva:FV113G1_34140 or nwe:SAMEA3174300_0102.
- 7,8-Dihydroneopterin 3'-triphosphate ⇌ Triphosphate + 6-Pyruvoyltetrahydropterin in the cytosol. 2-Amino-4-Hydroxy-6-(Erythro-1,2,3-Trihydroxypropyl) Dihydropteridine Triphosphate Lyase (EC 4.2.3.12), encoded by nwe:SAMEA3174300_1290.
- H2O + 7,8-Dihydroneopterin 3'-triphosphate ⇌ 2-amino-4-oxo-3,4,5,6,7,8-hexahydropteridine-6-carboxylate + Acetaldehyde + H+ + Triphosphate in the cytosol. 7,8-Dihydroneopterin 3'-Triphosphate Acetaldehyde-Lyase (6-Carboxy-5,6,7,8-Tetrahydropterin And Triphosphate-Forming) (EC 4.1.2.50), encoded by nwe:SAMEA3174300_1290.
- 3 H2O + 7,8-Dihydroneopterin 3'-triphosphate → Dihydroneopterin + 3 Phosphate + 2 H+ in the cytosol. 2-Amino-4-Hydroxy-6-(Erythro-1,2,3-Trihydroxypropyl) Dihydropteridine Triphosphate Phosphohydrolase (Alkaline Optimum) (EC 3.1.3.1), encoded by mmed:Mame_01653.
- Dihydroneopterin ⇌ Glycolaldehyde + 6-hydroxymethyl dihydropterin in the cytosol. Dihydroneopterin Aldolase (EC 4.1.2.25), encoded by nwe:SAMEA3174300_0640.
- 6-hydroxymethyl dihydropterin + ATP ⇌ 2-Amino-4-hydroxy-6-hydroxymethyl-7-8-dihydropteridinediphosphate + AMP + 2 H+ in the cytosol. 2-amino-4-hydroxy-6-hydroxymethyldihydropteridine diphosphokinase (EC 2.7.6.3), encoded by nwe:SAMEA3174300_0922.
- ABEE + 2-Amino-4-hydroxy-6-hydroxymethyl-7-8-dihydropteridinediphosphate → Dihydropteroate + PPi in the cytosol. (2-amino-4-hydroxy-7,8-dihydropteridin-6-yl)methyl-diphosphate:4-aminobenzoate 2-amino-4-hydroxydihydropteridine-6-methenyltransferase (EC 2.5.1.15), encoded by nwe:SAMEA3174300_0757.
- ABEE + 6-hydroxymethyl dihydropterin ⇌ H2O + Dihydropteroate in the cytosol. 2-Amino-4-hydroxy-6-hydroxymethyl-7,8-dihydropteridine:4- (EC 2.5.1.15), encoded by nwe:SAMEA3174300_0757.
- ATP + L-Glutamate + Dihydropteroate → ADP + Phosphate + H+ + Dihydrofolate in the cytosol. 7,8-dihydrofolate synthetase (EC 6.3.2.12, 6.3.2.17), encoded by nwe:SAMEA3174300_0404 or koa:H3L93_08340.
- H2O + 7,8-Dihydroneopterin 3'-triphosphate → Dihydroneopterin phosphate + PPi + H+ in the cytosol. Dihydroneopterin triphosphate pyrophosphatase (EC 3.6.1.-, 3.6.1.67), encoded by nwe:SAMEA3174300_0582.
- 2 NADP + Base Q ⇌ 7-Cyano-7-deazaguanine + 2 NADPH + 3 H+ in the cytosol. 7-Aminomethyl-7-Carbaguanine:Nadp+ Oxidoreductase (EC 1.7.1.13), encoded by nwe:SAMEA3174300_1468.
- 2-amino-4-oxo-4,7-dihydro-3H-pyrrolo[2,3-d]pyrimidine-5-carboxylate + ATP + NH3 → H2O + ADP + Phosphate + H+ + 7-Cyano-7-deazaguanine in the cytosol. 7-carboxy-7-carbaguanine:ammonia ligase (ADP-forming) (EC 6.3.4.20), encoded by nwe:SAMEA3174300_1292.
- L-Glutamine + Chorismate ⇌ ADC + L-Glutamate in the cytosol. Aminodeoxychorismate Synthase (EC 2.6.1.85), encoded by nwe:SAMEA3174300_0260 or rha:RHA1_ro06665 or hco:LOKO_02855.
- ATP + L-Glutamate + Tetrahydrofolate ⇌ THF-L-glutamate + ADP + Phosphate + H+ in the cytosol. Folylpolyglutamate synthase (EC 6.3.2.17), encoded by nwe:SAMEA3174300_0404 or koa:H3L93_08340.
- ATP + L-Glutamate ⇌ ADP + Phosphate + THF-L-glutamate in the cytosol. Tetrahydrofolyl-[Glu](n):L-glutamate gamma-ligase (ADP-forming) (EC 6.3.2.17), encoded by nwe:SAMEA3174300_0404 or koa:H3L93_08340.
- ADC → ABEE + Pyruvate + H+ in the cytosol. Aminodeoxychorismate Lyase (EC 4.1.3.38), encoded by nwe:SAMEA3174300_0260.